Terpenoid backbone biosynthesis in an organism or community that the file does not name
Subsystem of test (arendma/Crekapp), a genome-scale metabolic model of an organism or community that the file does not name. It holds 5 reactions and 2 genes.

1. trans,trans,cis-geranylgeranyl diphosphate synthase (No1) (TTCGGDPSNo1)
   trans,trans-Farnesyl diphosphate + Isopentenyl diphosphate + 1.8519e-05 prot_A0A2K3CRJ1 => Diphosphate + trans,trans,cis-Geranylgeranyl diphosphate  (cytosol)
   Genes: A0A2K3CRJ1

2. dehydrodolichol diphosphate synthase (DEDOLDPS), EC 2.5.1.-
   7 Isopentenyl diphosphate + trans,trans,cis-Geranylgeranyl diphosphate => Dehydrodolichol diphosphate + 7 Diphosphate  (cytosol)

3. dehydrodolichol diphosphate saturase (DEDOLDPSAT)
   Dehydrodolichol diphosphate + 2 Nicotinamide adenine dinucleotide - reduced => Dolichyl diphosphate + 2 Nicotinamide adenine dinucleotide  (cytosol)

4. geranylgeranyl-diphosphate:isopentenyl-diphosphate transtransferase (adding 5 isopentenyl units) (No1) (SPPS1No1)
   Geranylgeranyl diphosphate [chloroplast] + 5 Isopentenyl diphosphate [chloroplast] + 1.3228e-05 prot_A8HRQ4 [cytosol] => 5 Diphosphate [chloroplast] + Solanesyl pyrophosphate [chloroplast]
   Genes: A8HRQ4

5. (E)-octaprenyl-diphosphate:isopentenyl-diphosphate octaprenyltranstransferase (No1) (SPPS2No1)
   Geranyl diphosphate [chloroplast] + 7 Isopentenyl diphosphate [chloroplast] + 0.00012963 prot_A8HRQ4 [cytosol] => 7 Diphosphate [chloroplast] + Solanesyl pyrophosphate [chloroplast]
   Genes: A8HRQ4